De Novo Triacylglycerol Biosynthesis TG(18:1(9Z)/20:2(11Z,14Z)/20:3(5Z,8Z,11Z)) (SMP0066507, PW067517)

Organism: Mus musculus
Category: Metabolic

Summary
A triglyceride (TG, triacylglycerol, TAG, or triacylglyceride) is an ester derived from glycerol and three fatty acids. Triglycerides are the main constituents of body fat in humans and other animals, as well as vegetable fat. They are also present in the blood to enable the bidirectional transference of adipose fat and blood glucose from the liver, and are a major component of human skin oils (Wikipedia). De novo biosynthesis of triglycerides is also known as the phosphatidic acid pathway, and it is mainly associated with the liver and adipose tissue. All membrane-localized enzymes are coloured dark green in the image. First, dihydroxyacetone phosphate (or glycerone phosphate) from glycolysis is used by the cytosolic enzyme glycerol-3-phosphate dehydrogenase [NAD(+)] to synthesize sn-glycerol 3-phosphate. Second, the mitochondrial outer membrane enzyme glycerol-3-phosphate acyltransferase esterifies an acyl-group to the sn-1 position of sn-glycerol 3-phosphate to form 1-acyl-sn-glycerol 3-phosphate (lysophosphatidic acid or LPA). The next three steps are localized to the endoplasmic reticulum membrane. The enzyme 1-acyl-sn-glycerol-3-phosphate acyltransferase converts LPA into phosphatidic acid (1,2-diacyl-sn-glycerol 3-phosphate) by esterifying an acyl-group to the sn-2 position of the glycerol backbone. Next, magnesium-dependent phosphatidate phosphatase catalyzes the conversion of phosphatidic acid into diacylglycerol. Last, the enzyme diacylglycerol O-acyltransferase synthesizes triacylglycerol from diacylglycerol and a fatty acyl-CoA.

Reactions
1. NADH + Dihydroxyacetone phosphate + Hydrogen Ion => NAD + Glycerol 3-phosphate; enzyme: Glycerol-3-phosphate dehydrogenase [NAD(+)], cytoplasmic (Gpd1)
2. Oleoyl-CoA + Glycerol 3-phosphate => Coenzyme A + LPA(18:1(9Z)/0:0); enzyme: Glycerol-3-phosphate acyltransferase 1, mitochondrial (Gpam)
3. Transport: LPA(18:1(9Z)/0:0) [Mitochondrial Outer Membrane] => LPA(18:1(9Z)/0:0) [Endoplasmic Reticulum Membrane]
4. LPA(18:1(9Z)/0:0) + Eicosadienoyl-CoA => Coenzyme A + PA(18:1(9Z)/20:2(11Z,14Z)); enzyme: 1-acyl-sn-glycerol-3-phosphate acyltransferase beta (Agpat2)
5. Water + PA(18:1(9Z)/20:2(11Z,14Z)) => DG(18:1(9Z)/20:2(11Z,14Z)/0:0) + Phosphate; enzyme: Phosphatidate phosphatase LPIN1 (Lpin1)
6. DG(18:1(9Z)/20:2(11Z,14Z)/0:0) + Meadoyl-CoA => Coenzyme A + TG(18:1(9Z)/20:2(11Z,14Z)/20:3(5Z,8Z,11Z)); enzyme: Diacylglycerol O-acyltransferase 1 (Dgat1)

Linked pathways
Glycolysis via Dihydroxyacetone phosphate

Proteins
Diacylglycerol O-acyltransferase 1 (Dgat1, Q9Z2A7); Glycerol-3-phosphate acyltransferase 1, mitochondrial (Gpam, Q61586); Phosphatidate phosphatase LPIN1 (Lpin1, Q91ZP3); 1-acyl-sn-glycerol-3-phosphate acyltransferase beta (Agpat2, Q8K3K7); Glycerol-3-phosphate dehydrogenase [NAD(+)], cytoplasmic (Gpd1, P13707)

Metabolites
Coenzyme A; DG(18:1(9Z)/20:2(11Z,14Z)/0:0); Dihydroxyacetone phosphate; Eicosadienoyl-CoA; Glycerol 3-phosphate; Hydrogen Ion; LPA(18:1(9Z)/0:0); Meadoyl-CoA; NAD; NADH; Oleoyl-CoA; PA(18:1(9Z)/20:2(11Z,14Z)); Phosphate; TG(18:1(9Z)/20:2(11Z,14Z)/20:3(5Z,8Z,11Z)); Water